Inorganic Ion Transport and Metabolism in an organism or community that the file does not name
Subsystem of WT_bin_22_pep (JianfengLiu1/Biohydrogen_GEMs_iMeta), a genome-scale metabolic model of an organism or community that the file does not name. It holds 25 reactions and 16 genes.
The model file names no subsystems; reactions are grouped by the subsystem or pathway that their identifiers have in BiGG, VMH, KEGG or MetaCyc, so a group may be only a fragment of its pathway.

reaction | equation | compartment | EC | gene rule | PMID
Copper transport in via permease (no H+) | Copper [periplasm] → Copper [cytosol] | several | - | - | -
FMNH2-dependent monooxygenase (methanesulfonate) | Reduced FMN + Methanesulfonate + O2 → Formaldehyde + FMN C17H19N4O9P + H2O + H+ + Sulfite | cytosol | 1.14.14.34, 1.14.14.5 | - | -
Iron (Fe+2) transport out via proton antiport (periplasm) | Fe2+ [cytosol] + H+ [periplasm] → Fe2+ [periplasm] + H+ [cytosol] | several | - | WT_bin_22_GM001189 | -
Iron transport from ferric-dicitrate via ABC system (periplasm) | ATP [cytosol] + Fe(III)dicitrate [periplasm] + H2O [cytosol] → ADP [cytosol] + 2 Citrate [cytosol] + Iron (Fe3+) [cytosol] + H+ [cytosol] + Phosphate [cytosol] | several | - | - | -
Dicitrate Fe(III) binding (spontaneous) | 2 Citrate + Iron (Fe3+) → Fe(III)dicitrate | extracellular space | - | none (spontaneous) | -
Hydrogen sulfide oxidation | Hydrogen sulfide + 2 O2 → 2 H+ + Sulfate | cytosol | - | none (spontaneous) | -
Magnesium (+2) transport in via diffusion | Magnesium [periplasm] → Magnesium [cytosol] | several | - | WT_bin_22_GM000679 | -
Molybdate transport via ABC system (periplasm) | ATP [cytosol] + H2O [cytosol] + Molybdate [periplasm] → ADP [cytosol] + H+ [cytosol] + Molybdate [cytosol] + Phosphate [cytosol] | several | 3.6.3.29 | WT_bin_22_GM000140 or (WT_bin_22_GM000140 and WT_bin_22_GM000206 and WT_bin_22_GM000207) or (WT_bin_22_GM000722 and WT_bin_22_GM000723 and WT_bin_22_GM000724) | -
Ammonia reversible transport (periplasm) | Ammonium [periplasm] ⇌ Ammonium [cytosol] | several | - | none (spontaneous) | -
O2 transport via diffusion (periplasm) | O2 [periplasm] ⇌ O2 [cytosol] | several | - | none (spontaneous) | -
Selenatenate transport via ABC system (periplasm) | ATP [cytosol] + H2O [cytosol] + Selenate [periplasm] → ADP [cytosol] + H+ [cytosol] + Phosphate [cytosol] + Selenate [cytosol] | several | - | WT_bin_22_GM000140 or WT_bin_22_GM001232 | -
Sulfate transport via ABC system (periplasm) | ATP [cytosol] + H2O [cytosol] + Sulfate [periplasm] → ADP [cytosol] + H+ [cytosol] + Phosphate [cytosol] + Sulfate [cytosol] | several | 3.6.3.25 | WT_bin_22_GM000140 or (WT_bin_22_GM000140 and WT_bin_22_GM000206 and WT_bin_22_GM000207) | -
Thiosulfate transport via ABC system (periplasm) | ATP [cytosol] + H2O [cytosol] + Thiosulfate [periplasm] → ADP [cytosol] + H+ [cytosol] + Phosphate [cytosol] + Thiosulfate [cytosol] | several | 3.6.3.25 | WT_bin_22_GM000140 or (WT_bin_22_GM000140 and WT_bin_22_GM000206 and WT_bin_22_GM000207) | -
Cobalt (Co+2) transport out via proton antiport (periplasm) | Co2+ [cytosol] + H+ [periplasm] → Co2+ [periplasm] + H+ [cytosol] | several | - | WT_bin_22_GM001189 | -
Cobalt transport in via permease (no H+) | Co2+ [periplasm] → Co2+ [cytosol] | several | - | WT_bin_22_GM000679 | -
Potassium ABC transporter (periplasm) | ATP [cytosol] + H2O [cytosol] + Potassium [periplasm] → ADP [cytosol] + H+ [cytosol] + Potassium [cytosol] + Phosphate [cytosol] | several | 3.6.3.10, 3.6.3.12 | WT_bin_22_GM000166 | -
Potassium transport out via proton antiport (periplasm) | H+ [periplasm] + Potassium [cytosol] → H+ [cytosol] + Potassium [periplasm] | several | - | WT_bin_22_GM000706 and WT_bin_22_GM000707 | -
Potassium transport in via proton symport (periplasm) | H+ [periplasm] + Potassium [periplasm] → H+ [cytosol] + Potassium [cytosol] | several | - | WT_bin_22_GM000870 or (WT_bin_22_GM000036 and WT_bin_22_GM000870) | -
Manganese (Mn+2) transport out via proton antiport (periplasm) | H+ [periplasm] + Manganese [cytosol] → H+ [cytosol] + Manganese [periplasm] | several | - | WT_bin_22_GM001189 | -
Manganese transport in via permease (no H+) | Manganese [periplasm] → Manganese [cytosol] | several | - | - | -
Nickle (Ni+2) transport out via proton antiport (periplasm) | H+ [periplasm] + Nickel [cytosol] → H+ [cytosol] + Nickel [periplasm] | several | - | WT_bin_22_GM001189 | -
Nickel (+2) transport in via permease (no H+) | Nickel [periplasm] → Nickel [cytosol] | several | - | WT_bin_22_GM000679 | -
Zinc (Zn+2) transport out via proton antiport (periplasm) | H+ [periplasm] + Zinc [cytosol] → H+ [cytosol] + Zinc [periplasm] | several | - | WT_bin_22_GM001189 | -
Zinc (Zn+2) transport via ABC system (periplasm) | ATP [cytosol] + H2O [cytosol] + Zinc [periplasm] → ADP [cytosol] + H+ [cytosol] + Phosphate [cytosol] + Zinc [cytosol] | several | 3.6.3.5 | WT_bin_22_GM000236 or (WT_bin_22_GM000235 and WT_bin_22_GM000236) | -
Boundary reactions, extracellular space, both ways: Selenite.